Histidine metabolism in Cellulomonas flavigena DSM 20109
Subsystem of KBase model GCF_000092865.1, a genome-scale metabolic model of Cellulomonas flavigena DSM 20109. It holds 12 reactions and 13 genes.
The model file names no subsystems; reactions are grouped by the subsystem or pathway that their identifiers have in BiGG, VMH, KEGG or MetaCyc, so a group may be only a fragment of its pathway.

1. 5-Amino-2-oxopentanoate:2-oxoglutarate aminotransferase (rxn02320_c0), EC 2.6.1.9
   2-Oxoglutarate + L-histidinol-phosphate ⇌ L-Glutamate + imidazole acetol-phosphate  (cytosol)
   Genes: CFLA_RS17105 and CFLA_RS08135

2. 1-(5-phospho-D-ribosyl)-ATP:diphosphate phospho-alpha-D-ribosyl-transferase (rxn00789_c0), EC 2.4.2.17
   ATP + PRPP → PPi + H+ + Phosphoribosyl-ATP  (cytosol)
   Genes: CFLA_RS09430

3. Phosphoribosyl-ATP pyrophosphohydrolase (rxn02834_c0), EC 3.6.1.31
   H2O + Phosphoribosyl-ATP → PPi + 2 H+ + Phosphoribosyl-AMP  (cytosol)
   Genes: CFLA_RS10090 and CFLA_RS09425

4. 1-(5-phospho-D-ribosyl)-AMP 1,6-hydrolase (rxn02835_c0), EC 3.5.4.19
   H2O + Phosphoribosyl-AMP ⇌ phosphoribosylformiminoaicar-phosphate  (cytosol)
   Genes: CFLA_RS10090 and CFLA_RS09425

5. N-(5'-Phospho-D-ribosylformimino)-5-amino-1- (5''-phospho-D-ribosyl)-4-imidazolecarboxamide ketol-isomerase (rxn03175_c0), EC 5.3.1.16
   H+ + phosphoribosylformiminoaicar-phosphate ⇌ phosphoribulosylformimino-AICAR-phosphate  (cytosol)
   Genes: CFLA_RS08155

6. Imidazole-glycerol-3-phosphate synthase (rxn03135_c0), EC 2.4.2.-, 4.1.3.-, 4.3.2.10
   L-Glutamine + phosphoribulosylformimino-AICAR-phosphate → L-Glutamate + 2 H+ + D-erythro-imidazol-glycerol-phosphate + AICAR  (cytosol)
   Genes: CFLA_RS18995 and CFLA_RS10110

7. D-erythro-1-(Imidazol-4-yl)glycerol 3-phosphate hydro-lyase (rxn02473_c0), EC 4.2.1.19
   D-erythro-imidazol-glycerol-phosphate → H2O + imidazole acetol-phosphate  (cytosol)
   Genes: CFLA_RS08140

8. L-Histidinol-phosphate phosphohydrolase (rxn02160_c0), EC 3.1.3.15
   H2O + L-histidinol-phosphate → Phosphate + L-Histidinol  (cytosol)
   Genes: CFLA_RS06085

9. L-Histidinol:NAD+ oxidoreductase (rxn02159_c0), EC 1.1.1.23
   NAD + L-Histidinol ⇌ NADH + H+ + L-Histidinal  (cytosol)
   Genes: CFLA_RS08125

10. L-Histidinal:NAD+ oxidoreductase (rxn00863_c0), EC 1.1.1.23
   H2O + NAD + L-Histidinal → NADH + 2 H+ + L-Histidine  (cytosol)
   Genes: CFLA_RS08125

11. L-histidine ammonia-lyase (urocanate-forming) (rxn00867_c0), EC 4.3.1.3
   L-Histidine → NH3 + Urocanate  (cytosol)
   Genes: CFLA_RS10770

12. Imidazole acetaldehyde:NAD+ oxidoreductase (rxn02853_c0), EC 1.2.1.3
   H2O + NAD + Imidazole acetaldehyde → NADH + 2 H+ + 4-Imidazoleacetate  (cytosol)
   Genes: CFLA_RS13025

Genes: CFLA_RS17105, CFLA_RS08135, CFLA_RS10770, CFLA_RS09430, CFLA_RS06085, CFLA_RS08125, CFLA_RS10090, CFLA_RS09425, CFLA_RS08155, CFLA_RS18995, CFLA_RS10110, CFLA_RS13025, CFLA_RS08140